beta-1,4-D-mannosyl-N-acetyl-D-glucosamine degradation in an organism or community that the file does not name
Subsystem of GCA_036503815.1 (dienerlab/2026_strain_course), a genome-scale metabolic model of an organism or community that the file does not name. It holds 3 reactions and 5 genes.

1. D-mannose-6-phosphate aldose-ketose-isomerase (rxn00559_c0), EC 5.3.1.8
   D-mannose-6-phosphate <=> D-fructose-6-phosphate  (cytosol)
   Genes: AP027764_1_1754 or AP027764_1_1771 or AP027764_1_2262

2. D-Mannose 6-phosphate 1,6-phosphomutase (rxn01329_c0), EC 5.4.2.8
   D-mannose-6-phosphate <=> D-Mannose1-phosphate  (cytosol)
   Genes: AP027764_1_1757 or AP027764_1_1772

3. D-mannose-6-phosphate aldose-ketose-isomerase (rxn15270_c0), EC 5.3.1.8
   D-mannose-6-phosphate <=> 6-O-phosphonato-beta-D-fructofuranose  (cytosol)
   Genes: AP027764_1_1754 or AP027764_1_1771 or AP027764_1_2262